A KEGG organism pathway
Organism: Bacillus sp. OxB-1 (Prokaryotes > Bacteria > Bacilli > Bacillus)
Projected from a reference pathway through KEGG orthologs, so not all of it need apply to this organism.

[Reaction sequence 1]
Step 1: UMP <=> UDP. ATP + UMP <=> ADP + UDP (R00158, EC 2.7.4.22). Catalysed by uridylate kinase: OXB_2076.
Step 2: UDP <=> UTP. ATP + UDP <=> ADP + UTP (R00156, EC 2.7.4.6). Catalysed by nucleoside-diphosphate kinase: OXB_2342.
Step 3: UTP => CTP. ATP + UTP + Ammonia <=> ADP + Orthophosphate + CTP (R00571, EC 6.3.4.2). Catalysed by CTP synthase: OXB_1408. Alternatively: ATP + UTP + L-Glutamine + H2O <=> ADP + Orthophosphate + CTP + L-Glutamate (R00573, EC 6.3.4.2). Catalysed by CTP synthase: OXB_1408.
Step 4: CTP <=> CDP. ATP + CDP <=> ADP + CTP (R00570, EC 2.7.4.6). Catalysed by nucleoside-diphosphate kinase: OXB_2342.

[Reaction sequence 2]
Step 1: L-Glutamine => Carbamoyl phosphate. 2 ATP + L-Glutamine + HCO3- + H2O <=> 2 ADP + Orthophosphate + L-Glutamate + Carbamoyl phosphate (R00575, EC 6.3.5.5). Catalysed by carbamoyl-phosphate synthase large subunit: OXB_1982; carbamoyl-phosphate synthase small subunit: OXB_1981.
Step 2: Carbamoyl phosphate => N-Carbamoyl-L-aspartate. Carbamoyl phosphate + L-Aspartate <=> Orthophosphate + N-Carbamoyl-L-aspartate (R01397, EC 2.1.3.2). Catalysed by aspartate carbamoyltransferase catalytic subunit: OXB_1979.
Step 3: N-Carbamoyl-L-aspartate <=> (S)-Dihydroorotate. (S)-Dihydroorotate + H2O <=> N-Carbamoyl-L-aspartate (R01993, EC 3.5.2.3). Catalysed by dihydroorotase: OXB_1980.
Step 4: (S)-Dihydroorotate <=> Orotate. (S)-Dihydroorotate + NAD+ <=> Orotate + H+ + NADH (R01869, EC 1.3.1.14). Catalysed by dihydroorotate dehydrogenase electron transfer subunit: OXB_1983; dihydroorotate dehydrogenase (NAD+) catalytic subunit: OXB_1984.
Step 5: Orotate + 5-Phospho-alpha-D-ribose 1-diphosphate <=> Orotidine 5'-phosphate. Orotidine 5'-phosphate + Diphosphate <=> Orotate + 5-Phospho-alpha-D-ribose 1-diphosphate (R01870, EC 2.4.2.10). Catalysed by orotate phosphoribosyltransferase: OXB_1986.
Step 6: Orotidine 5'-phosphate => UMP. Orotidine 5'-phosphate <=> UMP + CO2 (R00965, EC 4.1.1.23). Catalysed by orotidine-5'-phosphate decarboxylase: OXB_1985.

[Reaction sequence 3 (genes listed for only part of it)]
Step 1: UDP => dUDP. dUDP + Thioredoxin disulfide + H2O <=> Thioredoxin + UDP (R02018, EC 1.17.4.1). Catalysed by ribonucleoside-diphosphate reductase alpha chain: OXB_2762, OXB_2763.
Step 2: dUDP <=> dUTP. ATP + dUDP <=> ADP + dUTP (R02331, EC 2.7.4.6). Catalysed by nucleoside-diphosphate kinase: OXB_2342.
Step 3: dUTP => dUMP. Reaction R02100. No gene is listed for this step.
Step 4: dUMP => dTMP. dUMP + 5,10-Methylenetetrahydrofolate <=> Dihydrofolate + dTMP (R02101, EC 2.1.1.45). Catalysed by thymidylate synthase: OXB_2523.
Step 5: dTMP => dTDP. ATP + dTMP <=> ADP + dTDP (R02094, EC 2.7.4.9). Catalysed by dTMP kinase: OXB_1004.
Step 6: dTDP <=> dTTP. ATP + dTDP <=> ADP + dTTP (R02093, EC 2.7.4.6). Catalysed by nucleoside-diphosphate kinase: OXB_2342.

[Reaction sequence 4]
Step 1: ADP => dADP. dADP + Thioredoxin disulfide + H2O <=> Thioredoxin + ADP (R02017, EC 1.17.4.1). Catalysed by ribonucleoside-diphosphate reductase alpha chain: OXB_2762, OXB_2763.
Step 2: dADP => dATP. ATP + dADP <=> ADP + dATP (R01137, EC 2.7.4.6). Catalysed by nucleoside-diphosphate kinase: OXB_2342.
Step 3: New starting compound: GDP => dGDP. dGDP + Thioredoxin disulfide + H2O <=> GDP + Thioredoxin (R02019, EC 1.17.4.1). Catalysed by ribonucleoside-diphosphate reductase alpha chain: OXB_2762, OXB_2763.
Step 4: dGDP => dGTP. ATP + dGDP <=> ADP + dGTP (R01857, EC 2.7.4.6). Catalysed by nucleoside-diphosphate kinase: OXB_2342.
Step 5: New starting compound: CDP => dCDP. dCDP + Thioredoxin disulfide + H2O <=> Thioredoxin + CDP (R02024, EC 1.17.4.1). Catalysed by ribonucleoside-diphosphate reductase alpha chain: OXB_2762, OXB_2763.
Step 6: dCDP <=> dCTP. ATP + dCDP <=> ADP + dCTP (R02326, EC 2.7.4.6). Catalysed by nucleoside-diphosphate kinase: OXB_2342.
Step 7: New starting compound: UDP => dUDP. Reaction R02018 (OXB_2762, OXB_2763), as in step 1 of reaction sequence 3.
Step 8: dUDP <=> dUTP. Reaction R02331 (OXB_2342), as in step 2 of reaction sequence 3.

[Further reactions]
- 3-Ureidopropionate => beta-Alanine. 3-Ureidopropionate + H2O <=> beta-Alanine + CO2 + Ammonia (R00905, EC 3.5.1.6). Catalysed by beta-ureidopropionase / N-carbamoyl-L-amino-acid hydrolase: OXB_1324.
- (R)-3-Ureidoisobutyrate => (R)-3-Amino-2-methylpropanoate. (R)-3-Ureidoisobutyrate + H2O <=> (R)-3-Amino-2-methylpropanoate + CO2 + Ammonia (R04666, EC 3.5.1.6). Catalysed by beta-ureidopropionase / N-carbamoyl-L-amino-acid hydrolase: OXB_1324.
- Uracil => UMP. UMP + Diphosphate <=> Uracil + 5-Phospho-alpha-D-ribose 1-diphosphate (R00966, EC 2.4.2.9). Catalysed by uracil phosphoribosyltransferase: OXB_1434; pyrimidine operon attenuation protein / uracil phosphoribosyltransferase: OXB_1977.
- Uridine => UMP. ATP + Uridine <=> ADP + UMP (R00964, EC 2.7.1.48). Catalysed by uridine kinase: OXB_3052, OXB_3582.
- Uridine => UMP. UTP + Uridine <=> UDP + UMP (R00967). Catalysed by uridine kinase: OXB_3052, OXB_3582.
- Uridine => UMP. GTP + Uridine <=> GDP + UMP (R00968, EC 2.7.1.48). Catalysed by uridine kinase: OXB_3052, OXB_3582.
- Uridine => UMP. ITP + Uridine <=> IDP + UMP (R00970). Catalysed by uridine kinase: OXB_3052, OXB_3582.
- Uridine <=> Uracil. Uridine + Orthophosphate <=> Uracil + alpha-D-Ribose 1-phosphate (R01876, EC 2.4.2.2). Catalysed by pyrimidine-nucleoside phosphorylase: OXB_2290.
- Uridine => UMP. dGTP + Uridine <=> dGDP + UMP (R01880). Catalysed by uridine kinase: OXB_3052, OXB_3582.
- Uridine => UMP. dTTP + Uridine <=> dTDP + UMP (R02097). Catalysed by uridine kinase: OXB_3052, OXB_3582.
- Uridine => UMP. dCTP + Uridine <=> dCDP + UMP (R02327). Catalysed by uridine kinase: OXB_3052, OXB_3582.
- Uridine => UMP. dUTP + Uridine <=> dUDP + UMP (R02332). Catalysed by uridine kinase: OXB_3052, OXB_3582.
- dUMP => dUDP. ATP + dUMP <=> ADP + dUDP (R02098, EC 2.7.4.9). Catalysed by dTMP kinase: OXB_1004.
- Deoxyuridine => dUMP. ATP + Deoxyuridine <=> ADP + dUMP (R02099, EC 2.7.1.21). Catalysed by thymidine kinase: OXB_1421.
- Deoxyuridine <=> Uracil. Deoxyuridine + Orthophosphate <=> Uracil + 2-Deoxy-D-ribose 1-phosphate (R02484, EC 2.4.2.2). Catalysed by pyrimidine-nucleoside phosphorylase: OXB_2290.
- Thymidine => dTMP. ATP + Thymidine <=> ADP + dTMP (R01567, EC 2.7.1.21). Catalysed by thymidine kinase: OXB_1421.
- Thymidine <=> Thymine + 2-Deoxy-D-ribose 1-phosphate. Thymidine + Orthophosphate <=> Thymine + 2-Deoxy-D-ribose 1-phosphate (R01570, EC 2.4.2.2). Catalysed by pyrimidine-nucleoside phosphorylase: OXB_2290.
- dTTP => dTMP. dTTP + H2O <=> dTMP + Diphosphate (R11323, EC 3.6.1.-). Catalysed by nucleoside triphosphate pyrophosphatase: OXB_3111.
- UTP => UMP. UTP + H2O <=> UMP + Diphosphate (R00662, EC 3.6.1.-). Catalysed by nucleoside triphosphate pyrophosphatase: OXB_3111.
- CTP => CMP. CTP + H2O <=> CMP + Diphosphate (R00515, EC 3.6.1.-). Catalysed by nucleoside triphosphate pyrophosphatase: OXB_3111.
- Cytosine <=> Cytidine. Cytidine + Orthophosphate <=> Cytosine + alpha-D-Ribose 1-phosphate (R02296, EC 2.4.2.2). Catalysed by pyrimidine-nucleoside phosphorylase: OXB_2290.
- Cytidine => CMP. ATP + Cytidine <=> ADP + CMP (R00513, EC 2.7.1.48). Catalysed by uridine kinase: OXB_3052, OXB_3582.
- Cytidine => CMP. UTP + Cytidine <=> UDP + CMP (R00516). Catalysed by uridine kinase: OXB_3052, OXB_3582.
- CMP <=> CDP. ATP + CMP <=> ADP + CDP (R00512, EC 2.7.4.25). Catalysed by CMP/dCMP kinase: OXB_2328.
- dCMP => dUMP. dCMP + H2O <=> dUMP + Ammonia (R01663, EC 3.5.4.12). Catalysed by dCMP deaminase: OXB_3038.
- Deoxycytidine => dCMP. ATP + Deoxycytidine <=> ADP + dCMP (R01666, EC 2.7.1.74). Catalysed by deoxyadenosine/deoxycytidine kinase: OXB_0988.
- dCMP <=> dCDP. ATP + dCMP <=> ADP + dCDP (R01665, EC 2.7.4.25). Catalysed by CMP/dCMP kinase: OXB_2328.
- 2'-Deoxy-5-hydroxymethylcytidine-5'-diphosphate => 2'-Deoxy-5-hydroxymethylcytidine-5'-triphosphate. 2'-Deoxy-5-hydroxymethylcytidine-5'-diphosphate + ATP <=> 2'-Deoxy-5-hydroxymethylcytidine-5'-triphosphate + ADP (R00139, EC 2.7.4.6). Catalysed by nucleoside-diphosphate kinase: OXB_2342.
- Deoxycytidine => Deoxyuridine. Deoxycytidine + H2O <=> Deoxyuridine + Ammonia (R02485, EC 3.5.4.5). Catalysed by cytidine deaminase: OXB_2938.
- Cytidine => CMP. GTP + Cytidine <=> GDP + CMP (R00517, EC 2.7.1.48). Catalysed by uridine kinase: OXB_3052, OXB_3582.
- Cytidine => CMP. dATP + Cytidine <=> dADP + CMP (R01548). Catalysed by uridine kinase: OXB_3052, OXB_3582.
- Cytidine => Uridine. Cytidine + H2O <=> Uridine + Ammonia (R01878, EC 3.5.4.5). Catalysed by cytidine deaminase: OXB_2938.
- Cytidine => CMP. dGTP + Cytidine <=> dGDP + CMP (R02091). Catalysed by uridine kinase: OXB_3052, OXB_3582.
- Cytidine => CMP. dCTP + Cytidine <=> dCDP + CMP (R02371). Catalysed by uridine kinase: OXB_3052, OXB_3582.
- Cytidine => CMP. dUTP + Cytidine <=> dUDP + CMP (R02372). Catalysed by uridine kinase: OXB_3052, OXB_3582.
- 2',3'-Cyclic UMP => 3'-UMP. 2',3'-Cyclic UMP + H2O <=> 3'-UMP (R03538, EC 3.1.4.16). Catalysed by 2',3'-cyclic-nucleotide 2'-phosphodiesterase: OXB_2119.
- 2',3'-Cyclic CMP => 3'-CMP. 2',3'-Cyclic CMP + H2O <=> 3'-CMP (R03929, EC 3.1.4.16). Catalysed by 2',3'-cyclic-nucleotide 2'-phosphodiesterase: OXB_2119.

This pathway is Pyrimidine metabolism - Bacillus sp. OxB-1.
KEGG pathway baco00240
Class: Metabolism > Nucleotide metabolism

[Modules complete in this genome]
- Pyrimidine ribonucleotide biosynthesis, UMP => UDP/UTP,CDP/CTP (M00052)
